One subsystem of BT (cumbof/muODE), a genome-scale metabolic model of an organism or community that the file does not name: 3 reactions and 1 gene.

1. L-Leucine:2-oxoglutarate aminotransferase, EC 2.6.1.42
   2-Oxoglutarate + L-Leucine ⇌ L-Glutamate + 4MOP  (cytosol)
   Genes: CP092641_1_1786
   KEGG R01090; MetaNetX MNXR96229

2. L-Valine:2-oxoglutarate aminotransferase, EC 2.6.1.42
   2-Oxoglutarate + L-Valine ⇌ L-Glutamate + 3-Methyl-2-oxobutanoate  (cytosol)
   Genes: CP092641_1_1786
   KEGG R01214; MetaNetX MNXR96230

3. L-Isoleucine:2-oxoglutarate aminotransferase, EC 2.6.1.42
   2-Oxoglutarate + L-Isoleucine ⇌ L-Glutamate + 3MOP  (cytosol)
   Genes: CP092641_1_1786
   KEGG R02199; MetaNetX MNXR96228

Subsystem: L-leucine degradation V (oxidative Stickland reaction)